Pantothenate and CoA biosynthesis in Homo sapiens
Subsystem of blankName (saracardoso/Metabolic_Models), a genome-scale metabolic model of Homo sapiens. It holds 19 reactions and 15 genes.

reaction | equation | compartment | EC | gene rule | PMID
MAR04715 | ATP + pantetheine -> ADP + H+ + phosphopantetheine | mitochondria | 2.7.1.33, 2.7.1.34 | PANK3 or PANK2 or PANK1 or PANK4 | 13163064, 15105273, 15659606 Closed in the default model.
MAR04734 | ATP + H+ + phosphopantetheine -> dephospho-CoA + PPi | mitochondria | 2.7.7.3 | COASY | 11923312, 11994049, 13163064, 15893380
MAR04058 | ATP + dephospho-CoA -> ADP + CoA + H+ | mitochondria | 2.7.1.24 | COASY | 11923312, 11994049, 13163064, 15893380
MAR04731 | (R)-4-phosphopantothenoyl-cysteine + ADP + H+ <-> ATP + N-pantothenoylcysteine | mitochondria | 2.7.1.33 | PANK3 or PANK2 or PANK1 or PANK4 | 10625688, 13630913, 15105273, 15659606, 16040613
MAR04733 | (R)-4-phosphopantothenoyl-cysteine + H+ -> CO2 + phosphopantetheine | mitochondria | 4.1.1.36 | PPCDC | 11923312, 13630913, 15893380, 4459135, 6061681
MAR07731 | CoA + H2O -> dephospho-CoA + Pi | lysosome | 3.1.3.2 | ACP2 | -
MAR03871 | ATP + dephospho-CoA -> ADP + CoA + H+ | cytosol | 2.7.1.24 | COASY | 11923312, 11994049, 13163064, 15893380
MAR04498 | [ACP] + H2O -> apo-[ACP] + H+ + phosphopantetheine | cytosol | 3.1.4.14 | - | 220505, 5671058
MAR04500 | apo-[ACP] + CoA -> [ACP] + H+ + PAP | cytosol | 2.7.8.- | AASDHPPT | 12815048, 4561013
MAR04727 | ATP + H+ + phosphopantetheine <-> dephospho-CoA + PPi | cytosol | 2.7.7.3 | COASY | 11923312, 11994049, 13163064, 15893380
MAR04732 | dephospho-CoA + H2O -> AMP + 2 H+ + phosphopantetheine | cytosol | 3.6.1.9 | ENPP3 or ENPP1 | 11579996, 11946484 Closed in the default model.
MAR08792 | H2O + phosphopantetheine -> pantetheine + Pi | cytosol | - | - | -
MAR04714 | ATP + pantetheine -> ADP + H+ + phosphopantetheine | cytosol | 2.7.1.33, 2.7.1.34 | PANK3 or PANK2 or PANK1 or PANK4 | 13163064, 15105273, 15659606 Closed in the default model.
MAR04717 | H2O + pantetheine <-> cysteamine + pantothenate | cytosol | 3.5.1.92 | VNN1 or VNN2 | 13163064
MAR04718 | ATP + pantothenate -> ADP + D-4-phosphopantothenate + H+ | cytosol | 2.7.1.33 | PANK3 or PANK2 or PANK1 or PANK4 | 10625688, 11923312, 13630913, 15105273, 15659606, 15893380, 16040613, 17242360, 2995137, 2999132, 4337331, 7084227
MAR04723 | CTP + cysteine + D-4-phosphopantothenate -> (R)-4-phosphopantothenoyl-cysteine + CMP + H+ + PPi | cytosol | 6.3.2.5 | PPCS | 11923312, 12906824, 15893380
MAR04725 | (R)-4-phosphopantothenoyl-cysteine + H+ -> CO2 + phosphopantetheine | cytosol | 4.1.1.36 | PPCDC | 11923312, 13630913, 15893380, 4459135, 6061681
MAR04730 | (R)-4-phosphopantothenoyl-cysteine + ADP + H+ <-> ATP + N-pantothenoylcysteine | cytosol | 2.7.1.33 | PANK3 or PANK2 or PANK1 or PANK4 | 10625688, 13630913, 15105273, 15659606, 16040613
MAR04716 | H+ + N-pantothenoylcysteine -> CO2 + pantetheine | cytosol | 4.1.1.30 | GCDH or SYCE2 | 13163064 Closed in the default model.

Genes: COASY, AASDHPPT, PANK3, PANK2, PANK1, PANK4, GCDH, SYCE2, VNN1, VNN2, PPCS, PPCDC, ENPP3, ENPP1, ACP2